Galactose metabolism in Robertmurraya massiliosenegalensis JC6
Subsystem of 1034347.3 (emmamglass/ProbioticsAndWomensHealth), a genome-scale metabolic model of Robertmurraya massiliosenegalensis JC6. It holds 9 reactions and 18 genes.
The model file names no subsystems; reactions are grouped by the subsystem or pathway that their identifiers have in BiGG, VMH, KEGG or MetaCyc, so a group may be only a fragment of its pathway.
Gene identifiers with a prefix, such as bfx:BC359_16855, appear to be sequence matches in KEGG and can belong to other species.

- UDP-glucose <=> UDP-galactose in the cytosol. 4-epimerase (EC 5.1.3.2), encoded by bfx:BC359_16855 or dvg:Deval_0508 or mbur:EQU24_06740 or vil:CFK37_08425.
- D-Galactose 1-phosphate + UDP-glucose <=> UDP-galactose + Glucose-1-phosphate in the cytosol. UDPglucose:alpha-D-galactose-1-phosphate uridylyltransferase (EC 2.7.7.12), encoded by tme:Tmel_0076.
- Sucrose + H2O <=> D-Fructose + ALPHA-D-GLUCOSE in the cytosol. Sucrose Alpha-Glucohydrolase (EC 3.2.1.10, 3.2.1.20, 3.2.1.26), encoded by psyo:PB01_18985 or vne:CFK40_06365 or laci:CW733_16145 or bwh:A9C19_14300 or psyo:PB01_18955 or dco:SAMEA4475696_1400.
- beta-Lactose + Protein N-pros-phosphohistidine <=> Lactose-6-phosphate + Protein histidine in the cytosol. Protein-N(pai)-phosphohistidine:sugar N(pai)-phosphotransferase (EC 2.7.1.69), encoded by erm:EYR00_14535 or ssb:SSUBM407_0516 or csb:CLSA_c41090 or slz:B5P37_02955 or avs:AWM76_08810.
- D-Chondrosamine + Protein N-pros-phosphohistidine <=> D-Galactosamine 6-phosphate + Protein histidine in the cytosol. Protein-N(Pai)-Phosphohistidine:D-Galactosamine N(Pai)-Phosphotransferase (EC 2.7.1.69), encoded by ppe:PEPE_0171.
- D-Tagatose 6-phosphate + CTP <=> D-Tagatose 1,6-biphosphate + H+ + CDP in the cytosol. CTP:D-Tagatose 6-phosphate 1-phosphotransferase (EC 2.7.1.11), encoded by baci:B1NLA3E_17180.
- ITP + D-Tagatose 6-phosphate <=> H+ + IDP + D-Tagatose 1,6-biphosphate in the cytosol. ITP:D-Tagatose 6-phosphate 1-phosphotransferase (EC 2.7.1.11), encoded by baci:B1NLA3E_17180.
- UTP + D-Tagatose 6-phosphate <=> UDP + H+ + D-Tagatose 1,6-biphosphate in the cytosol. UTP:D-Tagatose 6-phosphate 1-phosphotransferase (EC 2.7.1.11), encoded by baci:B1NLA3E_17180.
- ATP + D-Tagatose 6-phosphate <=> ADP + H+ + D-Tagatose 1,6-biphosphate in the cytosol. ATP:D-tagatose-6-phosphate 1-phosphotransferase (EC 2.7.1.11, 2.7.1.144, 2.7.1.56), encoded by baci:B1NLA3E_17180.

Genes: bfx:BC359_16855, dvg:Deval_0508, mbur:EQU24_06740, vil:CFK37_08425, psyo:PB01_18985, vne:CFK40_06365, laci:CW733_16145, bwh:A9C19_14300, psyo:PB01_18955, dco:SAMEA4475696_1400, erm:EYR00_14535, ssb:SSUBM407_0516, csb:CLSA_c41090, slz:B5P37_02955, avs:AWM76_08810, ppe:PEPE_0171, baci:B1NLA3E_17180, tme:Tmel_0076